1262774.0 (lanl/friendlyNets): Exchange and demand reactions
Organism: Clostridium sp. CAG:127
82 reactions.

Boundary reactions, extracellular space, both ways: Galactose; L-methionine R-oxide; Pb; Salicin; L-Proline; Na+; Cd2+; Cbl; D-Allose; GLUM; D-Fructose; L-Glutamate; H+; Ca2+; Cu2+; D-Mannitol; L-Leucine; NH3; Maltose; K+; Phosphate; L-Methionine; Zn2+; Sucrose; L-Isoleucine; Dulcose; Spermidine; PAN; Xylose; D-Methionine; N-Acetyl-D-glucosamine; Ursin; Putrescine; XAN; L-Arabinose; Sorbitol; Vitamin B12r; D-Mannose; Fe2+; Formate; Sulfate; fe3; Co2+; L-Methionine S-oxide; Hg2+; D-Glucose; TRHL; Mg; H2S2O3; BIOT; Vitamin B12; L-Valine; Uracil; CELB; Calomide; H2O; O2; CO2; Enterobactin; Fe-enterochlin.

Boundary reactions, cytosol, leaves the system: Biomass; glycogen(n-1); S-Adenosyl-4-methylthio-2-oxobutanoate.

Boundary reactions, extracellular space, enters the system: L-Lysine; NADP; Thiamin; Mn2+; Deoxyadenosine; Folate; Nicotinamide ribonucleotide; dATP; L-Tryptophan; GSH; CoA; Ala-His; 8-Amino-7-oxononanoate; Heme; Cl-; S-Adenosyl-L-methionine; 1,2-Diacyl-sn-glycerol dioctadecanoyl; Ala-Ala.

Boundary reactions, extracellular space, leaves the system: 7-8-Diaminononanoate.